One subsystem of Path2Models BMID000000140264, a genome-scale metabolic model of Escherichia coli O1:K1 / APEC: 1 reaction and 2 genes.
The model assigns no subsystems; reactions are grouped by the KEGG pathway of their KEGG reaction, so a group may be only a fragment of its pathway. Arrows are two-way because the pipeline did not curate directions.

- 2 H(+) + NADH(2-) + flavin mononucleotide ⇌ FMNH2 + NAD(+) in the intracellular. FMNH2:NAD+ oxidoreductase (EC 1.5.1.-, 1.5.1.29, 1.5.1.39, 1.5.1.41, 1.5.1.42), encoded by APECO1_2613 or APECO1_49. KEGG R05705.

Genes: APECO1_2613, APECO1_49

Subsystem: Biosynthesis of type II polyketide products